SRR9205537.asm1 (Gibbons-Lab/2021_microbiome_course_data): Fructose and mannose metabolism
Organism: an organism or community that the file does not name
6 reactions and 4 genes.
The model file names no subsystems; reactions are grouped by the subsystem or pathway that their identifiers have in BiGG, VMH, KEGG or MetaCyc, so a group may be only a fragment of its pathway.

- ATP + D-Galactose => ADP + D-Galactose 6-phosphate + H+ in the cytosol. A6PAG, no gene assigned.
- CTP + D-Fructose 6-phosphate => CDP + D-Fructose 1,6-bisphosphate + H+ in the cytosol. CD6P, encoded by k141_5_118.
- D-Fructose 1-phosphate <=> Dihydroxyacetone phosphate + D-Glyceraldehyde in the cytosol. D Fructose 1 phosphate D glyceraldehyde 3 phosphate lyase (EC 4.1.2.13), encoded by k141_8_213.
- D-Fructose 6-phosphate + ITP => D-Fructose 1,6-bisphosphate + H+ + IDP in the cytosol. ID6P, encoded by k141_5_118.
- GTP + H+ + D-Mannose 1-phosphate => GDP-D-mannose + Diphosphate in the cytosol. Mannose 1 phosphate guanylyltransferase (EC 2.7.7.13), encoded by k141_18_15 or k141_67_1.
- D-Fructose 6-phosphate + UTP => D-Fructose 1,6-bisphosphate + H+ + UDP in the cytosol. UTP:D-fructose-6-phosphate 1-phosphotransferase EC:2.7.1.11, encoded by k141_5_118.

Genes: k141_5_118, k141_8_213, k141_18_15, k141_67_1